One subsystem of SRR9205933.asm1 (Gibbons-Lab/2021_microbiome_course_data), a genome-scale metabolic model of an organism or community that the file does not name: 201 reactions and 77 genes (part 2 of 2).
The model file names no subsystems; reactions are grouped by the subsystem or pathway that their identifiers have in BiGG, VMH, KEGG or MetaCyc, so a group may be only a fragment of its pathway.

110. Magnesium transport in via proton symport (periplasm)
   H+ [periplasm] + Magnesium [periplasm] -> H+ [cytosol] + Magnesium [cytosol]
   Genes: k141_10_148

111. Passive diffusion
   M-Xylene [periplasm] <-> M-Xylene [cytosol]

112. Nitrogen exchange, diffusion (periplasm)
   Nitrogen [periplasm] <-> Nitrogen [cytosol]

113. Ammonia transport out via proton antiport
   H+ [periplasm] + Ammonium [cytosol] -> H+ [cytosol] + Ammonium [periplasm]
   Genes: k141_19_41

114. NMN permease (periplasm)
   NMN [periplasm] -> NMN [cytosol]
   Genes: k141_30_31

115. Phosphatidate transport via ABC system (n-C12:0, periplasm)
   ATP [cytosol] + H2O [cytosol] + 1,2-didodecanoyl-sn-glycerol 3-phosphate [cytosol] -> ADP [cytosol] + H+ [cytosol] + 1,2-didodecanoyl-sn-glycerol 3-phosphate [periplasm] + Phosphate [cytosol]
   Genes: k141_71_106

116. Phosphatidate transport via ABC system (n-C14:0, periplasm)
   ATP [cytosol] + H2O [cytosol] + 1,2-ditetradecanoyl-sn-glycerol 3-phosphate [cytosol] -> ADP [cytosol] + H+ [cytosol] + 1,2-ditetradecanoyl-sn-glycerol 3-phosphate [periplasm] + Phosphate [cytosol]
   Genes: k141_71_106

117. Phosphatidate transport via ABC system (n-C14:1, periplasm)
   ATP [cytosol] + H2O [cytosol] + 1,2-ditetradec-7-enoyl-sn-glycerol 3-phosphate [cytosol] -> ADP [cytosol] + H+ [cytosol] + 1,2-ditetradec-7-enoyl-sn-glycerol 3-phosphate [periplasm] + Phosphate [cytosol]
   Genes: k141_71_106

118. Phosphatidate transport via ABC system (n-C16:0, periplasm)
   ATP [cytosol] + H2O [cytosol] + 1,2-dihexadecanoyl-sn-glycerol 3-phosphate [cytosol] -> ADP [cytosol] + H+ [cytosol] + 1,2-dihexadecanoyl-sn-glycerol 3-phosphate [periplasm] + Phosphate [cytosol]
   Genes: k141_71_106

119. Phosphatidate transport via ABC system (n-C16:1, periplasm)
   ATP [cytosol] + H2O [cytosol] + 1,2-dihexadec-9-enoyl-sn-glycerol 3-phosphate [cytosol] -> ADP [cytosol] + H+ [cytosol] + 1,2-dihexadec-9-enoyl-sn-glycerol 3-phosphate [periplasm] + Phosphate [cytosol]
   Genes: k141_71_106

120. Phosphatidate transport via ABC system (n-C18:0, periplasm)
   ATP [cytosol] + H2O [cytosol] + 1,2-dioctadecanoyl-sn-glycerol 3-phosphate [cytosol] -> ADP [cytosol] + H+ [cytosol] + 1,2-dioctadecanoyl-sn-glycerol 3-phosphate [periplasm] + Phosphate [cytosol]
   Genes: k141_71_106

121. Phosphatidate transport via ABC system (n-C18:1, periplasm)
   ATP [cytosol] + H2O [cytosol] + 1,2-dioctadec-11-enoyl-sn-glycerol 3-phosphate [cytosol] -> ADP [cytosol] + H+ [cytosol] + 1,2-dioctadec-11-enoyl-sn-glycerol 3-phosphate [periplasm] + Phosphate [cytosol]
   Genes: k141_71_106

122. Phosphatidylethanolamine transport via ABC system (n-C12:0, periplasm)
   ATP [cytosol] + H2O [cytosol] + Phosphatidylethanolamine (didodecanoyl, n-C12:0) [cytosol] -> ADP [cytosol] + H+ [cytosol] + Phosphatidylethanolamine (didodecanoyl, n-C12:0) [periplasm] + Phosphate [cytosol]
   Genes: k141_71_106

123. Phosphatidylethanolamine transport via ABC system (n-C14:0, periplasm)
   ATP [cytosol] + H2O [cytosol] + Phosphatidylethanolamine (ditetradecanoyl, n-C14:0) [cytosol] -> ADP [cytosol] + H+ [cytosol] + Phosphatidylethanolamine (ditetradecanoyl, n-C14:0) [periplasm] + Phosphate [cytosol]
   Genes: k141_71_106

124. Phosphatidylethanolamine transport via ABC system (n-C14:1, periplasm)
   ATP [cytosol] + H2O [cytosol] + Phosphatidylethanolamine (ditetradec-7-enoyl, n-C14:1) [cytosol] -> ADP [cytosol] + H+ [cytosol] + Phosphatidylethanolamine (ditetradec-7-enoyl, n-C14:1) [periplasm] + Phosphate [cytosol]
   Genes: k141_71_106

125. Phosphatidylethanolamine transport via ABC system (n-C16:0, periplasm)
   ATP [cytosol] + H2O [cytosol] + Phosphatidylethanolamine (dihexadecanoyl, n-C16:0) [cytosol] -> ADP [cytosol] + H+ [cytosol] + Phosphatidylethanolamine (dihexadecanoyl, n-C16:0) [periplasm] + Phosphate [cytosol]
   Genes: k141_71_106

126. Phosphatidylethanolamine transport via ABC system (n-C16:1, periplasm)
   ATP [cytosol] + H2O [cytosol] + Phosphatidylethanolamine (dihexadec-9enoyl, n-C16:1) [cytosol] -> ADP [cytosol] + H+ [cytosol] + Phosphatidylethanolamine (dihexadec-9enoyl, n-C16:1) [periplasm] + Phosphate [cytosol]
   Genes: k141_71_106

127. Phosphatidylethanolamine transport via ABC system (n-C18:1, periplasm)
   ATP [cytosol] + H2O [cytosol] + Phosphatidylethanolamine (dioctadec-11-enoyl, n-C18:1) [cytosol] -> ADP [cytosol] + H+ [cytosol] + Phosphatidylethanolamine (dioctadec-11-enoyl, n-C18:1) [periplasm] + Phosphate [cytosol]
   Genes: k141_71_106

128. Phosphatidylglycerol transport via ABC system (n-C12:0, periplasm)
   ATP [cytosol] + H2O [cytosol] + Phosphatidylglycerol (didodecanoyl, n-C12:0) [cytosol] -> ADP [cytosol] + H+ [cytosol] + Phosphatidylglycerol (didodecanoyl, n-C12:0) [periplasm] + Phosphate [cytosol]
   Genes: k141_71_106

129. Phosphatidylglycerol transport via ABC system (n-C14:0, periplasm)
   ATP [cytosol] + H2O [cytosol] + Phosphatidylglycerol (ditetradecanoyl, n-C14:0) [cytosol] -> ADP [cytosol] + H+ [cytosol] + Phosphatidylglycerol (ditetradecanoyl, n-C14:0) [periplasm] + Phosphate [cytosol]
   Genes: k141_71_106

130. Phosphatidylglycerol transport via ABC system (n-C14:1, periplasm)
   ATP [cytosol] + H2O [cytosol] + Phosphatidylglycerol (ditetradec-7-enoyl, n-C14:1) [cytosol] -> ADP [cytosol] + H+ [cytosol] + Phosphatidylglycerol (ditetradec-7-enoyl, n-C14:1) [periplasm] + Phosphate [cytosol]
   Genes: k141_71_106

131. Phosphatidylglycerol transport via ABC system (n-C16:0, periplasm)
   ATP [cytosol] + H2O [cytosol] + Phosphatidylglycerol (dihexadecanoyl, n-C16:0) [cytosol] -> ADP [cytosol] + H+ [cytosol] + Phosphatidylglycerol (dihexadecanoyl, n-C16:0) [periplasm] + Phosphate [cytosol]
   Genes: k141_71_106

132. Phosphatidylglycerol transport via ABC system (n-C16:1, periplasm)
   ATP [cytosol] + H2O [cytosol] + Phosphatidylglycerol (dihexadec-9-enoyl, n-C16:1) [cytosol] -> ADP [cytosol] + H+ [cytosol] + Phosphatidylglycerol (dihexadec-9-enoyl, n-C16:1) [periplasm] + Phosphate [cytosol]
   Genes: k141_71_106

133. Phosphatidylglycerol transport via ABC system (n-C18:0, periplasm)
   ATP [cytosol] + H2O [cytosol] + Phosphatidylglycerol (dioctadecanoyl, n-C18:0) [cytosol] -> ADP [cytosol] + H+ [cytosol] + Phosphatidylglycerol (dioctadecanoyl, n-C18:0) [periplasm] + Phosphate [cytosol]
   Genes: k141_71_106

134. Phosphatidylglycerol transport via ABC system (n-C18:1, periplasm)
   ATP [cytosol] + H2O [cytosol] + Phosphatidylglycerol (dioctadec-11-enoyl, n-C18:1) [cytosol] -> ADP [cytosol] + H+ [cytosol] + Phosphatidylglycerol (dioctadec-11-enoyl, n-C18:1) [periplasm] + Phosphate [cytosol]
   Genes: k141_71_106

135. Phosphatidylglycerophosphate transport via ABC system (n-C12:0, periplasm)
   ATP [cytosol] + H2O [cytosol] + Phosphatidylglycerophosphate (didodecanoyl, n-C12:0) [cytosol] -> ADP [cytosol] + H+ [cytosol] + Phosphatidylglycerophosphate (didodecanoyl, n-C12:0) [periplasm] + Phosphate [cytosol]
   Genes: k141_71_106

136. Phosphatidylglycerophosphate transport via ABC system (n-C14:0, periplasm)
   ATP [cytosol] + H2O [cytosol] + Phosphatidylglycerophosphate (ditetradecanoyl, n-C14:0) [cytosol] -> ADP [cytosol] + H+ [cytosol] + Phosphatidylglycerophosphate (ditetradecanoyl, n-C14:0) [periplasm] + Phosphate [cytosol]
   Genes: k141_71_106

137. Phosphatidylglycerophosphate transport via ABC system (n-C14:1, periplasm)
   ATP [cytosol] + H2O [cytosol] + Phosphatidylglycerophosphate (ditetradec-7-enoyl, n-C14:1) [cytosol] -> ADP [cytosol] + H+ [cytosol] + Phosphatidylglycerophosphate (ditetradec-7-enoyl, n-C14:1) [periplasm] + Phosphate [cytosol]
   Genes: k141_71_106

138. Phosphatidylglycerophosphate transport via ABC system (n-C16:0, periplasm)
   ATP [cytosol] + H2O [cytosol] + Phosphatidylglycerophosphate (dihexadecanoyl, n-C16:0) [cytosol] -> ADP [cytosol] + H+ [cytosol] + Phosphatidylglycerophosphate (dihexadecanoyl, n-C16:0) [periplasm] + Phosphate [cytosol]
   Genes: k141_71_106

139. Phosphatidylglycerophosphate transport via ABC system (n-C16:1, periplasm)
   ATP [cytosol] + H2O [cytosol] + Phosphatidylglycerophosphate (dihexadec-9-enoyl, n-C16:1) [cytosol] -> ADP [cytosol] + H+ [cytosol] + Phosphatidylglycerophosphate (dihexadec-9-enoyl, n-C16:1) [periplasm] + Phosphate [cytosol]
   Genes: k141_71_106

140. Phosphatidylglycerophosphate transport via ABC system (n-C18:0, periplasm)
   ATP [cytosol] + H2O [cytosol] + Phosphatidylglycerophosphate (dioctadecanoyl, n-C18:0) [cytosol] -> ADP [cytosol] + H+ [cytosol] + Phosphatidylglycerophosphate (dioctadecanoyl, n-C18:0) [periplasm] + Phosphate [cytosol]
   Genes: k141_71_106

141. Phosphatidylglycerophosphate transport via ABC system (n-C18:1, periplasm)
   ATP [cytosol] + H2O [cytosol] + Phosphatidylglycerophosphate (dioctadec-11-enoyl, n-C18:1) [cytosol] -> ADP [cytosol] + H+ [cytosol] + Phosphatidylglycerophosphate (dioctadec-11-enoyl, n-C18:1) [periplasm] + Phosphate [cytosol]
   Genes: k141_71_106

142. Phosphate transport in via three Na+ symporter (periplasm)
   3 Sodium [periplasm] + Phosphate [periplasm] -> 3 Sodium [cytosol] + Phosphate [cytosol]
   Genes: k141_48_84

143. Inorganic diphosphatase (one proton translocation) (periplasm), EC 3.6.1.1
   H2O [cytosol] + Diphosphate [cytosol] -> H+ [periplasm] + 2 Phosphate [cytosol]
   Genes: k141_71_35

144. Pyrrolo quinoline quinone transport inner membrane
   Reduced pyrroloquinoline-quinone [cytosol] <-> Reduced pyrroloquinoline-quinone [periplasm]

145. Pyrrolo quinoline quinone transport inner membrane
   Pyrroloquinoline-quinone [cytosol] <-> Pyrroloquinoline-quinone [periplasm]

146. L-Prolinylglycine (Pro-Gly) transport via ABC system (periplasm)
   ATP [cytosol] + H2O [cytosol] + L-Prolinylglycine [periplasm] -> ADP [cytosol] + H+ [cytosol] + Phosphate [cytosol] + L-Prolinylglycine [cytosol]

147. L-proline transport via ABC system (periplasm)
   ATP [cytosol] + H2O [cytosol] + L-Proline [periplasm] -> ADP [cytosol] + H+ [cytosol] + Phosphate [cytosol] + L-Proline [cytosol]
   Genes: k141_31_35 or k141_5_6 or k141_9_71 or (k141_9_70 and k141_9_71)

148. Putrescine transport via ABC system (periplasm), EC 3.6.3.31
   ATP [cytosol] + H2O [cytosol] + Putrescine [periplasm] -> ADP [cytosol] + H+ [cytosol] + Phosphate [cytosol] + Putrescine [cytosol]
   Genes: k141_7_11 or k141_7_13 or (k141_62_14 and k141_7_13) or (k141_7_11 and k141_7_12) or (k141_7_11 and k141_7_13) or (k141_71_42 and k141_7_12 and k141_7_13) or (k141_7_11 and k141_7_12 and k141_7_13)

149. P methyltoluene passive diffusion
   P-methyltoluene [periplasm] -> P-methyltoluene [cytosol]

150. R 3 Hydroxyphenyl acid transport diffusion C50   periplasm
   3 Hydroxy 5 phenylpentanoic acic [periplasm] <-> 3 Hydroxy 5 phenylpentanoic acic [cytosol]

151. R 3 Hydroxyphenyl acid transport diffusion C60   periplasm
   3 Hydroxy 6 phenylhexanoic acid [periplasm] <-> 3 Hydroxy 6 phenylhexanoic acid [cytosol]

152. R 3 Hydroxyphenyl acid transport diffusion C70   periplasm
   3 Hydroxy 7 phenylheptanoic acid [periplasm] <-> 3 Hydroxy 7 phenylheptanoic acid [cytosol]

153. R 3 Hydroxyphenyl acid transport diffusion C80   periplasm
   3 Hydroxy 8 phenyloctanoic acid [periplasm] <-> 3 Hydroxy 8 phenyloctanoic acid [cytosol]

154. D-ribose transport via ABC system (periplasm), EC 3.6.3.17
   ATP [cytosol] + H2O [cytosol] + D-Ribose [periplasm] -> ADP [cytosol] + H+ [cytosol] + Phosphate [cytosol] + D-Ribose [cytosol]
   Genes: k141_7_41 or k141_9_36

155. L-rhamnose transport via proton symport (periplasm)
   H+ [periplasm] + L-Rhamnose [periplasm] -> H+ [cytosol] + L-Rhamnose [cytosol]
   Genes: k141_5_60

156. Salmochelin S4 transport via ABC system periplasm
   ATP [cytosol] + H2O [cytosol] + Salmochelin-S4 [cytosol] -> ADP [cytosol] + H+ [cytosol] + Phosphate [cytosol] + Salmochelin-S4 [periplasm]
   Genes: k141_71_106

157. Sulfite transport via ABC system (periplasm)
   ATP [cytosol] + H2O [cytosol] + Sulfite [periplasm] -> ADP [cytosol] + H+ [cytosol] + Phosphate [cytosol] + Sulfite [cytosol]
   Genes: k141_6_119

158. Sulfate transport via sodium symport
   Sodium [periplasm] + Sulfate [periplasm] -> Sodium [cytosol] + Sulfate [cytosol]
   Genes: k141_26_72

159. Spermidine transport via ABC system (periplasm), EC 3.6.3.31
   ATP [cytosol] + H2O [cytosol] + Spermidine [periplasm] -> ADP [cytosol] + H+ [cytosol] + Phosphate [cytosol] + Spermidine [cytosol]
   Genes: k141_7_11 or (k141_7_11 and k141_7_12) or (k141_7_11 and k141_7_12 and k141_7_13)

160. Sucrose transport via PEP:Pyr  (periplasm)
   Phosphoenolpyruvate [cytosol] + Sucrose [periplasm] -> Pyruvate [cytosol] + Sucrose 6-phosphate [cytosol]
   Genes: k141_65_2

161. D-tartrate transport via proton symport (3 H) (periplasm)
   3 H+ [periplasm] + D-tartrate [periplasm] -> 3 H+ [cytosol] + D-tartrate [cytosol]
   Genes: k141_38_13

162. Thymidine transport in via proton symport (periplasm)
   H+ [periplasm] + Thymidine [periplasm] -> H+ [cytosol] + Thymidine [cytosol]
   Genes: k141_13_166

163. L-threonine transport via ABC system (periplasm)
   ATP [cytosol] + H2O [cytosol] + L-Threonine [periplasm] -> ADP [cytosol] + H+ [cytosol] + Phosphate [cytosol] + L-Threonine [cytosol]
   Genes: k141_6_117 or (k141_6_117 and k141_7_41)

164. Trinitrotoluene transport via diffusion  periplasm to cytosol  irreversible
   2 4 6 Trinitrotoluene [periplasm] -> 2 4 6 Trinitrotoluene [cytosol]

165. Toluene transport via diffusion
   Toluene [periplasm] -> Toluene [cytosol]

166. Trehalose transport via PEP:Pyr PTS (periplasm), EC 2.7.1.69
   Phosphoenolpyruvate [cytosol] + Trehalose [periplasm] -> Pyruvate [cytosol] + Alpha,alpha'-Trehalose 6-phosphate [cytosol]
   Genes: k141_65_2

167. Tetracycline transport
   H+ [periplasm] + Tetracycline [periplasm] -> H+ [cytosol] + Tetracycline [cytosol]

168. Urea reversible transport via proton symport  2 H
   2 H+ [periplasm] + Urea [periplasm] -> 2 H+ [cytosol] + Urea [cytosol]
   Genes: k141_31_38

169. Urea transport via facilitate diffusion (periplasm)
   Urea [periplasm] <-> Urea [cytosol]

170. Uridine transport in via proton symport (periplasm)
   H+ [periplasm] + Uridine [periplasm] -> H+ [cytosol] + Uridine [cytosol]
   Genes: k141_13_166

171. L-valine transport via ABC system (periplasm)
   ATP [cytosol] + H2O [cytosol] + L-Valine [periplasm] -> ADP [cytosol] + H+ [cytosol] + Phosphate [cytosol] + L-Valine [cytosol]
   Genes: k141_5_6 or k141_6_117 or (k141_31_35 and k141_6_117) or (k141_6_117 and k141_7_41)

172. Xanthosine transport via proton symport (periplasm)
   H+ [periplasm] + Xanthosine [periplasm] -> H+ [cytosol] + Xanthosine [cytosol]
   Genes: k141_13_166

173. D-xylose transport in via proton symport (periplasm)
   H+ [periplasm] + D-Xylose [periplasm] -> H+ [cytosol] + D-Xylose [cytosol]
   Genes: k141_12_173 or k141_15_78 or k141_48_63

174. 4-hydroxybenzoate transport out via antiporter
   4-Hydroxybenzoate [cytosol] + H+ [periplasm] -> 4-Hydroxybenzoate [periplasm] + H+ [cytosol]
   Genes: k141_39_45

175. UHBZ1t LPAREN pp RPAREN
   4-Hydroxybenzoate [periplasm] + H+ [periplasm] -> 4-Hydroxybenzoate [cytosol] + H+ [cytosol]

176. Autoinducer-2 ABC transporter
   ATP [cytosol] + H2O [cytosol] + (2R,4S)-2-methyl-2,3,3,4-tetrahydroxytetrahydrofuran [periplasm] -> ADP [cytosol] + H+ [cytosol] + (2R,4S)-2-methyl-2,3,3,4-tetrahydroxytetrahydrofuran [cytosol] + Phosphate [cytosol]
   Genes: k141_7_41

177. Quorum signal AI-2 exporter
   (2R,4S)-2-methyl-2,3,3,4-tetrahydroxytetrahydrofuran [cytosol] -> (2R,4S)-2-methyl-2,3,3,4-tetrahydroxytetrahydrofuran [periplasm]

178. Arsenate reversible transport via symport (periplasm)
   Arsenate [periplasm] + H+ [periplasm] -> Arsenate [cytosol] + H+ [cytosol]
   Genes: k141_35_46

179. Arsenate transporter via sodium antiport (periplasm)
   Arsenate [cytosol] + Sodium [periplasm] -> Arsenate [periplasm] + Sodium [cytosol]

180. Cadmium (Cd+2) transport out via proton antiport (periplasm)
   Cadmium [cytosol] + H+ [periplasm] + Potassium [periplasm] -> Cadmium [periplasm] + H+ [cytosol] + Potassium [cytosol]
   Genes: k141_7_20 or (k141_7_20 and k141_7_21)

181. Ammonium transport out via K+ antiport (periplasm)
   Potassium [cytosol] + Ammonium [periplasm] -> Potassium [periplasm] + Ammonium [cytosol]
   Genes: k141_31_6

182. Cobalt transport out via proton antiporter (periplasm)
   Co2+ [cytosol] + H+ [periplasm] + Potassium [periplasm] -> Co2+ [periplasm] + H+ [cytosol] + Potassium [cytosol]
   Genes: k141_7_20 or (k141_7_20 and k141_7_21)

183. Iron(II) transport out via antiport (periplasm)
   Fe2+ [cytosol] + H+ [periplasm] + Potassium [periplasm] -> Fe2+ [periplasm] + H+ [cytosol] + Potassium [cytosol]
   Genes: k141_7_20 or (k141_7_20 and k141_7_21)

184. Iron (II) transport via ABC system (GTP) (periplasm)
   Fe2+ [periplasm] + GTP [cytosol] + H2O [cytosol] -> Fe2+ [cytosol] + GDP [cytosol] + H+ [cytosol] + Phosphate [cytosol]
   Genes: k141_26_83

185. H+/K+ gastric/non-gastric P-ATPase and ABC ATPase (periplasm), EC 3.6.3.10, 3.6.3.12
   ATP [cytosol] + H2O [cytosol] + Potassium [periplasm] -> ADP [cytosol] + H+ [periplasm] + Potassium [cytosol] + Phosphate [cytosol]
   Genes: k141_30_60 and k141_30_61 and k141_30_62

186. Nickel transport out via antiport (periplasm)
   H+ [periplasm] + Potassium [periplasm] + Nickel [cytosol] -> H+ [cytosol] + Potassium [cytosol] + Nickel [periplasm]
   Genes: k141_7_20 or (k141_7_20 and k141_7_21)

187. Zinc transport out via antiport (periplasm)
   H+ [periplasm] + Potassium [periplasm] + Zinc [cytosol] -> H+ [cytosol] + Potassium [cytosol] + Zinc [periplasm]
   Genes: k141_7_20 or (k141_7_20 and k141_7_21)

188. D-carnitine transport via ABC system (periplasm)
   ATP [cytosol] + D-Carnitine [periplasm] + H2O [cytosol] -> ADP [cytosol] + D-Carnitine [cytosol] + H+ [cytosol] + Phosphate [cytosol]
   Genes: k141_9_70 and k141_9_71

189. L-carnitine/D-carnitine antiporter (periplasm)
   D-Carnitine [cytosol] + L-Carnitine [periplasm] -> D-Carnitine [periplasm] + L-Carnitine [cytosol]

190. Chromate transport via ABC system (periplasm)
   ATP [cytosol] + Chromate [periplasm] + H2O [cytosol] -> ADP [cytosol] + Chromate [cytosol] + H+ [cytosol] + Phosphate [cytosol]
   Genes: k141_6_119

191. Chromate transport out via proton antiport (cytoplasm to periplasm)
   Chromate [cytosol] + H+ [periplasm] -> Chromate [periplasm] + H+ [cytosol]
   Genes: k141_65_35 and k141_9_58

192. L-cysteine export via ABC system (cytoplasm to periplasm), EC 3.6.3.21
   ATP [cytosol] + L-Cysteine [cytosol] + H2O [cytosol] -> ADP [cytosol] + L-Cysteine [periplasm] + H+ [cytosol] + Phosphate [cytosol]
   Genes: k141_55_8 or k141_71_106 or (k141_55_8 and k141_70_12)

193. L-cysteine uptake via ABC system (periplasm), EC 3.6.3.21
   ATP [cytosol] + L-Cysteine [periplasm] + H2O [cytosol] -> ADP [cytosol] + L-Cysteine [cytosol] + H+ [cytosol] + Phosphate [cytosol]
   Genes: k141_41_37

194. Glycine betaine transport via ABC system (periplasm)
   ATP [cytosol] + Glycine betaine [periplasm] + H2O [cytosol] -> ADP [cytosol] + Glycine betaine [cytosol] + H+ [cytosol] + Phosphate [cytosol]
   Genes: k141_9_71 or (k141_9_70 and k141_9_71) or (k141_9_69 and k141_9_70 and k141_9_71)

195. Glycine betaine transport via proton antiport (periplasm)
   Glycine betaine [cytosol] + H+ [periplasm] -> Glycine betaine [periplasm] + H+ [cytosol]

196. L-lysine transport via ABC system (periplasm), EC 3.6.3.21
   ATP [cytosol] + H2O [cytosol] + L-Lysine [periplasm] -> ADP [cytosol] + H+ [cytosol] + L-Lysine [cytosol] + Phosphate [cytosol]
   Genes: k141_33_140 and k141_5_6

197. L-lysine transport out via proton antiport (cytoplasm to periplasm)
   H+ [periplasm] + L-Lysine [cytosol] -> H+ [cytosol] + L-Lysine [periplasm]
   Genes: k141_48_253

198. Manganese transport in via permease (no H+)
   Manganese [cytosol] -> Manganese [periplasm]
   Genes: k141_39_6

199. Manganese (Mn+2) transport in via proton symport (periplasm)
   H+ [periplasm] + Manganese [periplasm] -> H+ [cytosol] + Manganese [cytosol]
   Genes: k141_40_110 or k141_65_26

200. Protoheme transport via ABC system  periplasm to cytosol
   ATP [cytosol] + H2O [cytosol] + Protoheme [periplasm] -> ADP [cytosol] + H+ [cytosol] + Protoheme [cytosol] + Phosphate [cytosol]
   Genes: k141_13_273 and k141_19_79

201. Protoheme transport via ABC system (periplasm), EC 3.6.3.41
   ATP [cytosol] + H2O [cytosol] + Protoheme [cytosol] -> ADP [cytosol] + H+ [cytosol] + Protoheme [periplasm] + Phosphate [cytosol]
   Genes: k141_75_8

Subsystem: Transport, Inner Membrane